A KEGG organism pathway
Organism: Burkholderia sp. FERM BP-3421 (Prokaryotes > Bacteria > Betaproteobacteria > Burkholderia)
The steps and any description are KEGG's general ones. This genome's genes are matched to them by orthology.
Only part of this genome's gene assignments is listed here.

Reactions:
  L-Methionine => S-Adenosyl-L-methionine. Orthophosphate + Diphosphate + S-Adenosyl-L-methionine <=> ATP + L-Methionine + H2O (R00177, EC 2.5.1.6). Catalysed by S-adenosylmethionine synthetase: metK (Bsp3421_005848).
  3-Dehydroshikimate => 3,5-Dehydroshikimate. 3-Dehydroshikimate + NADP+ <=> 3,5-Dehydroshikimate + NADPH + H+ (R12885, EC 1.1.1.25). Catalysed by shikimate dehydrogenase: aroE (Bsp3421_006516).

Name of this pathway: Biosynthesis of various plant secondary metabolites - Burkholderia sp. FERM BP-3421
KEGG pathway burf00999
Class: Metabolism > Biosynthesis of other secondary metabolites
